Vitamin B6 metabolism in Lactobacillus crispatus
Subsystem of Lactobacillus crispatus strain UMNLC1 (Tjmoutinho/Lactobacillus), a genome-scale metabolic model of Lactobacillus crispatus. It holds 6 reactions and 4 genes.
The model file names no subsystems; reactions are grouped by the subsystem or pathway that their identifiers have in BiGG, VMH, KEGG or MetaCyc, so a group may be only a fragment of its pathway.

- H2O + NAD + D-Erythrose4-phosphate → NADH + 2 H+ + 4-Phosphoerythronate in the cytosol. D-erythrose 4-phosphate:NAD+ oxidoreductase (EC 1.2.1.72), encoded by 47770__SBML_DOTCSBML_DOT__peg_._913.
- ATP + Pyridoxal ⇌ ADP + Pyridoxal phosphate + H+ in the cytosol. ATP:pyridoxal 5'-phosphotransferase (EC 2.7.1.35), encoded by 47770__SBML_DOTCSBML_DOT__peg_._1136 or 47770__SBML_DOTCSBML_DOT__peg_._834.
- H2O + 4-(Phosphonooxy)-threonine → Phosphate + 4-Hydroxy-L-threonine in the cytosol. O-Phospho-4-hydroxy-L-threonine phospho-lyase (adding water) (EC 4.2.3.1), encoded by 47770__SBML_DOTCSBML_DOT__peg_._836.
- ATP + Pyridoxol ⇌ ADP + H+ + Pyridoxine phosphate in the cytosol. ATP:pyridoxine 5'-phosphotransferase (EC 2.7.1.-, 2.7.1.35), encoded by 47770__SBML_DOTCSBML_DOT__peg_._1136 or 47770__SBML_DOTCSBML_DOT__peg_._834.
- ATP + PM ⇌ ADP + H+ + Pyridoxamine phosphate in the cytosol. ATP:pyridoxal 5'-phosphotransferase (EC 2.7.1.35), encoded by 47770__SBML_DOTCSBML_DOT__peg_._1136 or 47770__SBML_DOTCSBML_DOT__peg_._834.
- L-Glutamine + Glyceraldehyde3-phosphate + D-Ribulose5-phosphate → 3 H2O + Phosphate + Pyridoxal phosphate + L-Glutamate + H+ in the cytosol. Pyridoxal 5-phosphate synthase, no gene assigned.